One subsystem of akk_GCF_023516715.1 (Zhangjyfree/fast-mic-manuscript), a genome-scale metabolic model of an organism or community that the file does not name: 5 reactions and 1 gene.

reaction | equation | compartment | EC | gene rule | PMID
alpha-D-Glucose 1-phosphate 1,6-phosphomutase | Glucose-1-phosphate <-> D-glucose-6-phosphate | cytosol | 5.4.2.2 | NZ_JAMGSI010000001_1_1512 | -
D-Ribose 1,5-phosphomutase | Ribose 1-phosphate <-> ribose-5-phosphate | cytosol | 5.4.2.2 | NZ_JAMGSI010000001_1_1512 | -
alpha-D-Hexose 1-phosphate 1,6-phosphomutase | alpha-D-Hexose 1-phosphate <-> alpha-D-Hexose 6-phosphate | cytosol | 5.4.2.2 | NZ_JAMGSI010000001_1_1512 | -
alpha-D-glucose 1,6-phosphomutase | Glucose-1-phosphate <-> beta-D-Glucose 6-phosphate | cytosol | 5.4.2.2 | NZ_JAMGSI010000001_1_1512 | -
D-Ribose 1,5-phosphomutase | Ribose 1-phosphate <-> alpha-D-Ribose 5-phosphate | cytosol | 5.4.2.2 | NZ_JAMGSI010000001_1_1512 | -

Subsystem: GDP-glucose biosynthesis